# Phenylalanine, tyrosine and tryptophan biosynthesis - Lysinibacillus sp. Ag94
KEGG pathway lyq00400
Organism: Lysinibacillus sp. Ag94 (Prokaryotes > Bacteria > Bacilli > Lysinibacillus)
Derived from the reference map by orthology, which does not show that the pathway is active here.
Only part of this genome's gene assignments is listed here.
Class: Metabolism > Amino acid metabolism

## Shikimate pathway, phosphoenolpyruvate + erythrose-4P => chorismate (module M00022, complete in this genome)
1. Phosphoenolpyruvate + D-Erythrose 4-phosphate => 2-Dehydro-3-deoxy-D-arabino-heptonate 7-phosphate. Reaction R01826.
2. 2-Dehydro-3-deoxy-D-arabino-heptonate 7-phosphate => 3-Dehydroquinate. 2-Dehydro-3-deoxy-D-arabino-heptonate 7-phosphate <=> 3-Dehydroquinate + Orthophosphate (R03083, EC 4.2.3.4). Catalysed by 3-dehydroquinate synthase: aroB (MY533_06580).
3. 3-Dehydroquinate <=> 3-Dehydroshikimate. 3-Dehydroquinate <=> 3-Dehydroshikimate + H2O (R03084, EC 4.2.1.10). Catalysed by 3-dehydroquinate dehydratase II: aroQ (MY533_13715).
4. 3-Dehydroshikimate <=> Shikimate. Shikimate + NADP+ <=> 3-Dehydroshikimate + NADPH + H+ (R02413, EC 1.1.1.25). Catalysed by shikimate dehydrogenase: aroE (MY533_15170).
5. Shikimate => Shikimate 3-phosphate. Reaction R02412.
6. Shikimate 3-phosphate <=> 5-O-(1-Carboxyvinyl)-3-phosphoshikimate. Phosphoenolpyruvate + Shikimate 3-phosphate <=> Orthophosphate + 5-O-(1-Carboxyvinyl)-3-phosphoshikimate (R03460, EC 2.5.1.19). Catalysed by 3-phosphoshikimate 1-carboxyvinyltransferase: aroA (MY533_06600).
7. 5-O-(1-Carboxyvinyl)-3-phosphoshikimate => Chorismate. 5-O-(1-Carboxyvinyl)-3-phosphoshikimate <=> Chorismate + Orthophosphate (R01714, EC 4.2.3.5). Catalysed by chorismate synthase: aroC (MY533_06575).

## Phenylalanine biosynthesis, chorismate => phenylpyruvate => phenylalanine (module M00024, partly present)
1. Chorismate <=> Prephenate (R01715, EC 5.4.99.5). Catalysed by chorismate mutase: aroH (MY533_06585).
2. Prephenate => Phenylpyruvate. Prephenate <=> Phenylpyruvate + H2O + CO2 (R01373, EC 4.2.1.51). Catalysed by prephenate dehydratase: pheA (MY533_15575).
3. Phenylpyruvate <=> L-Phenylalanine. L-Phenylalanine + 2-Oxoglutarate <=> Phenylpyruvate + L-Glutamate (R00694, EC 2.6.1.9). Catalysed by histidinol-phosphate aminotransferase: hisC (MY533_06590).

## Further reactions
  1-(2-Carboxyphenylamino)-1-deoxy-D-ribulose 5-phosphate <=> Indoleglycerol phosphate. 1-(2-Carboxyphenylamino)-1-deoxy-D-ribulose 5-phosphate <=> Indoleglycerol phosphate + CO2 + H2O (R03508, EC 4.1.1.48). Catalysed by indole-3-glycerol phosphate synthase: trpC (MY533_15495).
  Indoleglycerol phosphate <=> L-Tryptophan. L-Serine + Indoleglycerol phosphate <=> L-Tryptophan + D-Glyceraldehyde 3-phosphate + H2O (R02722, EC 4.2.1.20). Catalysed by tryptophan synthase alpha chain: trpA (MY533_15480).
  3-(4-Hydroxyphenyl)pyruvate <=> L-Tyrosine. L-Tyrosine + 2-Oxoglutarate <=> 3-(4-Hydroxyphenyl)pyruvate + L-Glutamate (R00734, EC 2.6.1.9). Catalysed by histidinol-phosphate aminotransferase: hisC.
  L-Arogenate => L-Phenylalanine. L-Arogenate <=> L-Phenylalanine + H2O + CO2 (R00691, EC 4.2.1.51). Catalysed by prephenate dehydratase: pheA.
  Indoleglycerol phosphate <=> Indole. Indoleglycerol phosphate <=> Indole + D-Glyceraldehyde 3-phosphate (R02340, EC 4.2.1.20). Catalysed by tryptophan synthase alpha chain: trpA.
  Indole => L-Tryptophan. L-Serine + Indole <=> L-Tryptophan + H2O (R00674, EC 4.2.1.20). Catalysed by tryptophan synthase alpha chain: trpA.

## Modules complete in this genome
  Shikimate pathway, phosphoenolpyruvate + erythrose-4P => chorismate (M00022)
  Tryptophan biosynthesis, chorismate => tryptophan (M00023)
